SRR9220400.asm1 (Gibbons-Lab/2021_microbiome_course_data): Cell Envelope Biosynthesis, Cellulose Metabolism
Organism: an organism or community that the file does not name
3 reactions and 5 genes.
The model file names no subsystems; reactions are grouped by the subsystem or pathway that their identifiers have in BiGG, VMH, KEGG or MetaCyc, so a group may be only a fragment of its pathway.

reaction | equation | compartment | EC | gene rule | PMID
CELLS: Cellulose synthase  UDP forming | H2O [cytosol] + 4 UDPglucose [cytosol] -> Cellulose (n=4 repeating units) [periplasm] + 4 H+ [cytosol] + 4 UDP [cytosol] | several | - | k141_17_10 and k141_17_13 and k141_17_14 | -
CELASEpp: Endo 1 4 D glucanase cellolose | Cellulose (n=4 repeating units) + H2O -> 2 Cellobiose | periplasm | - | k141_17_12 | -
BGLApp: Beta glucosidase  periplasmic | Cellobiose + H2O -> 2 D-Glucose | periplasm | - | k141_103_66 | -